# Cardiolipin Biosynthesis CL(a-13:0/a-21:0/i-20:0/a-15:0) (SMP0044865, PW045769)

Organism: Homo sapiens
Category: Disease

## Description
Cardiolipin (CL) is an important component of the inner mitochondrial membrane where it constitutes about 20% of the total lipid composition. It is essential for the optimal function of numerous enzymes that are involved in mitochondrial energy metabolism. (Wikipedia) Cardiolipin biosynthesis occurs mainly in the mitochondria, but there also exists an alternative synthesis route for CDP-diacylglycerol that takes place in the endoplasmic reticulum. This second route may supplement this pathway. All membrane-localized enzymes are coloured dark green in the image. First, dihydroxyacetone phosphate (or glycerone phosphate) from glycolysis is used by the cytosolic enzyme glycerol-3-phosphate dehydrogenase [NAD(+)] to synthesize sn-glycerol 3-phosphate. Second, the mitochondrial outer membrane enzyme glycerol-3-phosphate acyltransferase esterifies an acyl-group to the sn-1 position of sn-glycerol 3-phosphate to form 1-acyl-sn-glycerol 3-phosphate (lysophosphatidic acid or LPA). Third, the enzyme 1-acyl-sn-glycerol-3-phosphate acyltransferase converts LPA into phosphatidic acid (PA or 1,2-diacyl-sn-glycerol 3-phosphate) by esterifying an acyl-group to the sn-2 position of the glycerol backbone. PA is then transferred to the inner mitochondrial membrane to continue cardiolipin synthesis. Fourth, magnesium-dependent phosphatidate cytidylyltransferase catalyzes the conversion of PA into CDP-diacylglycerol. Fifth, CDP-diacylglycerol--glycerol-3-phosphate 3-phosphatidyltransferase synthesizes phosphatidylglycerophosphate (PGP). Sixth, phosphatidylglycerophosphatase and protein-tyrosine phosphatase dephosphorylates PGP to form phosphatidylglycerol (PG). Last, cardiolipin synthase catalyzes the synthesis of cardiolipin by transferring a phosphatidyl group from a second CDP-diacylglycerol to PG. It requires a divalent metal cation cofactor. Newly synthesized cardiolipins undergo remodeling, a process carried out by the enzyme tafazzin. A mutated tafazzin gene disrupts this post-synthetic remodeling and causes Barth syndrome (BTHS), an X-linked human disease (PMID: 16973164). BTHS patients seem to lack acyl specificity and consequently, many potential cardiolipin species can exist (PMID: 16226238).

## Proteins
Phosphatidate cytidylyltransferase 2 (CDS2, O95674); Cardiolipin synthase (CRLS1, Q9UJA2); CDP-diacylglycerol--glycerol-3-phosphate 3-phosphatidyltransferase, mitochondrial (PGS1, Q32NB8); Glycerol-3-phosphate acyltransferase 1, mitochondrial (GPAM, Q9HCL2); Glycerol-3-phosphate dehydrogenase [NAD(+)], cytoplasmic (GPD1, P21695); Phosphatidylglycerophosphatase and protein-tyrosine phosphatase 1 (PTPMT1, Q8WUK0); 1-acyl-sn-glycerol-3-phosphate acyltransferase epsilon (AGPAT5, Q9NUQ2)

## Metabolites
Anteisoheneicosanoyl-CoA; Anteisotridecanoyl-CoA; CDP-DG(a-13:0/a-21:0); CDP-DG(i-20:0/a-15:0); CL(a-13:0/a-21:0/i-20:0/a-15:0); Coenzyme A; Cytidine monophosphate; Cytidine triphosphate; Dihydroxyacetone phosphate; Glycerol 3-phosphate; Hydrogen Ion; LPA(a-13:0/0:0); NAD; NADH; PA(a-13:0/a-21:0); PG(a-13:0/a-21:0); PGP(a-13:0/a-21:0); Phosphate; Pyrophosphate; Water

## Steps
1. NADH + Dihydroxyacetone phosphate + Hydrogen Ion => NAD + Glycerol 3-phosphate; catalysed by Glycerol-3-phosphate dehydrogenase [NAD(+)], cytoplasmic (GPD1)
2. Anteisotridecanoyl-CoA + Glycerol 3-phosphate => Coenzyme A + LPA(a-13:0/0:0); catalysed by Glycerol-3-phosphate acyltransferase 1, mitochondrial (GPAM)
3. Anteisoheneicosanoyl-CoA + LPA(a-13:0/0:0) => Coenzyme A + PA(a-13:0/a-21:0); catalysed by 1-acyl-sn-glycerol-3-phosphate acyltransferase epsilon (AGPAT5)
4. Cytidine triphosphate + PA(a-13:0/a-21:0) => CDP-DG(a-13:0/a-21:0) + Pyrophosphate; catalysed by Phosphatidate cytidylyltransferase 2 (CDS2); EC 2.7.7.41
5. CDP-DG(a-13:0/a-21:0) + Glycerol 3-phosphate => Cytidine monophosphate + PGP(a-13:0/a-21:0); catalysed by CDP-diacylglycerol--glycerol-3-phosphate 3-phosphatidyltransferase, mitochondrial (PGS1); EC 2.7.8.5
6. PGP(a-13:0/a-21:0) + Water => PG(a-13:0/a-21:0) + Phosphate; catalysed by Phosphatidylglycerophosphatase and protein-tyrosine phosphatase 1 (PTPMT1)
7. PG(a-13:0/a-21:0) + CDP-DG(i-20:0/a-15:0) => CL(a-13:0/a-21:0/i-20:0/a-15:0) + Cytidine monophosphate; catalysed by Cardiolipin synthase (CRLS1)

## Linked pathways
Glycolysis via Dihydroxyacetone phosphate

## References
PMID 16678169, PMID 21173190, PMID 22409430, PMID 18238778, PMID 16460752, PMID 24549054, PMID 7772607, PMID 14702039, PMID 17974005